AGORA2 Escherichia coli SEPT362: Bile acid metabolism
Organism: Escherichia coli SEPT362
3 reactions.

1. 7-alpha-hydroxysteroid dehydrogenase
   Cholate + Nicotinamide adenine dinucleotide ⇌ 3alpha,12alpha-Dihydroxy-7-oxo-5beta-cholanate + proton + Nicotinamide adenine dinucleotide - reduced  (cytosol)

2. 7-alpha hydroxysteroid dehydrogenase, NAD+ dependent, cholate specific, periplasmatic
   Cholate [periplasm] + Nicotinamide adenine dinucleotide [cytosol] ⇌ 3alpha,12alpha-Dihydroxy-7-oxo-5beta-cholanate [periplasm] + proton [cytosol] + Nicotinamide adenine dinucleotide - reduced [cytosol]

3. 7-alpha hydroxysteroid dehydrogenase, NAD+ dependent, chenodeoxycholate specific, periplasmatic
   chenodeoxycholate [periplasm] + Nicotinamide adenine dinucleotide [cytosol] ⇌ 7-Dehydrochenodeoxycholate [periplasm] + proton [cytosol] + Nicotinamide adenine dinucleotide - reduced [cytosol]